One subsystem of Empty model structure (qLSLab/integrate), a genome-scale metabolic model of Homo sapiens: 35 reactions and 19 genes.
The model file names no subsystems; reactions are grouped by the subsystem or pathway that their identifiers have in BiGG, VMH, KEGG or MetaCyc, so a group may be only a fragment of its pathway.

1. ANT, EC 2.7.4.6
   ADPc [cytosol] + ATPm [mitochondrium] -> ADPm [mitochondrium] + ATPc [cytosol]
   Genes: SLC25A5 or SLC25A4 or ENSG00000169100

2. TransportCO2
   CO2c [cytosol] <-> CO2m [mitochondrium]

3. TransportO2
   O2c [cytosol] -> O2m [mitochondrium]

4. GNT
   GDPc [cytosol] + GTPm [mitochondrium] <-> GDPm [mitochondrium] + GTPc [cytosol]
   Genes: ENSG00000169100

5. AQP8
   H2Oc [cytosol] <-> H2Om [mitochondrium]
   Genes: AQP8

6. TransportNH3
   NH3c [cytosol] <-> NH3m [mitochondrium]

7. TransportGLU5SA
   Lglu5semialdehydem [mitochondrium] -> Lglu5semialdehydec [cytosol]

8. TransportHMGCoA
   HMGCoAm [mitochondrium] -> HMGCoAc [cytosol]

9. TransportIle
   isoleucinec [cytosol] -> isoleucinem [mitochondrium] Closed in the default model.

10. TransportLeu
   leucinec [cytosol] -> leucinem [mitochondrium]

11. TransportVal
   valinec [cytosol] -> valinem [mitochondrium]

12. TransportSer
   serinec [cytosol] -> serinem [mitochondrium]

13. TransportGly
   glycinem [mitochondrium] -> glycinec [cytosol]

14. mlthf Transport
   5_10methyleneTHFm [mitochondrium] -> 5_10methyleneTHFc [cytosol]

15. Transport_folate
   folatec [cytosol] -> folatem [mitochondrium]
   Genes: SLC25A32

16. TransportFormate
   formatec [cytosol] -> formatem [mitochondrium]

17. translocase
   carnitinem [mitochondrium] + palmitoyl_carnitinec [cytosol] -> carnitinec [cytosol] + palmitoyl_carnitinem [mitochondrium]
   Genes: SLC25A20

18. Transport3SALA
   3sulfinoalaninec [cytosol] + aspartatem [mitochondrium] -> 3sulfinoalaninem [mitochondrium] + aspartatec [cytosol]
   Genes: SLC25A13 or SLC25A12

19. TransportPropCoA
   propCoAc [cytosol] -> propCoAm [mitochondrium]

20. Transport_glycerol3P
   glycerol3Pc [cytosol] -> glycerol3Pm [mitochondrium]

21. Transport_DHAP
   DHAPm [mitochondrium] -> DHAPc [cytosol]

22. SLC25A11
   AKGc [cytosol] + malatem [mitochondrium] <-> AKGm [mitochondrium] + malatec [cytosol]
   Genes: SLC25A11 or SLC25A10

23. SLC25A1
   citratem [mitochondrium] + Hm [mitochondrium] + malatec [cytosol] -> citratec [cytosol] + Hc [cytosol] + malatem [mitochondrium]
   Genes: SLC25A1

24. MPC
   Hc [cytosol] + pyruvatec [cytosol] <-> Hm [mitochondrium] + pyruvatem [mitochondrium]
   Genes: MPC1 or MPC2 or SLC16A1

25. TransportLys
   Hm [mitochondrium] + lysinec [cytosol] -> Hc [cytosol] + lysinem [mitochondrium]
   Genes: SLC25A15 or SLC25A2

26. SLC25A2
   Hc [cytosol] + Pic [cytosol] -> Hm [mitochondrium] + Pim [mitochondrium]
   Genes: SLC25A3

27. TrasportGSH
   GSHc [cytosol] + Pim [mitochondrium] -> GSHm [mitochondrium] + Pic [cytosol]
   Genes: SLC25A10

28. SLC25A10
   fumaratec [cytosol] + Pim [mitochondrium] <-> fumaratem [mitochondrium] + Pic [cytosol]
   Genes: SLC25A10

29. FumSucAntiporter
   fumaratem [mitochondrium] + succinatec [cytosol] -> fumaratec [cytosol] + succinatem [mitochondrium]
   Genes: SLC25A10

30. GluCarrier
   glutamatec [cytosol] + Hc [cytosol] -> glutamatem [mitochondrium] + Hm [mitochondrium]
   Genes: SLC25A22 or SLC25A18

31. GLAST
   aspartatem [mitochondrium] + glutamatec [cytosol] + Hc [cytosol] -> aspartatec [cytosol] + glutamatem [mitochondrium] + Hm [mitochondrium]
   Genes: SLC25A13 or SLC25A12

32. ORNT
   citrullinem [mitochondrium] + Hc [cytosol] + ornithinec [cytosol] -> citrullinec [cytosol] + Hm [mitochondrium] + ornithinem [mitochondrium]
   Genes: SLC25A15 or SLC25A2

33. Transport3mop
   3mopc [cytosol] + Hc [cytosol] -> 3mopm [mitochondrium] + Hm [mitochondrium] Closed in the default model.

34. Transport4mop
   4mopc [cytosol] + Hc [cytosol] -> 4mopm [mitochondrium] + Hm [mitochondrium]

35. Transport3mob
   3mobc [cytosol] + Hc [cytosol] -> 3mobm [mitochondrium] + Hm [mitochondrium]

Genes: SLC25A11, SLC25A10, MPC1, MPC2, SLC16A1, SLC25A1, SLC25A3, SLC25A5, SLC25A4, ENSG00000169100, AQP8, SLC25A22, SLC25A18, SLC25A13, SLC25A12, SLC25A15, SLC25A2, SLC25A32, SLC25A20

Subsystem: Transport, Mitochondrial